iCyc792 (Fxe/biomodels): Starch and sucrose metabolism
Organism: an organism or community that the file does not name
8 reactions and 12 genes.
The model file names no subsystems; reactions are grouped by the subsystem or pathway that their identifiers have in BiGG, VMH, KEGG or MetaCyc, so a group may be only a fragment of its pathway.

- H2O + Maltose -> 2 D-Glucose in the cytosol. alpha-D-Glucoside glucohydrolase (EC 3.2.1.20), encoded by (PCC7424_0521 or PCC7424_1902) and (PCC7424_4343).
- Maltose + Amylotriose <-> D-Glucose + Maltotetraose in the cytosol. Amylomaltase (maltotriose) (EC 2.4.1.25), encoded by PCC7424_2921 or PCC7424_4956.
- Maltose + Maltotetraose <-> D-Glucose + Maltopentaose in the cytosol. Amylomaltase (maltotetraose) (EC 2.4.1.25), encoded by PCC7424_2921 or PCC7424_4956.
- Maltose + Maltopentaose <-> D-Glucose + Maltohexaose in the cytosol. Amylomaltase (maltopentaose) (EC 2.4.1.25), encoded by PCC7424_2921 or PCC7424_4956.
- Maltose <-> TRHL in the cytosol. Maltose alpha-D-glucosylmutase (EC 5.4.99.16), encoded by PCC7424_2917 or PCC7424_3928 or PCC7424_1579.
- H+ + Phosphate + Sucrose <-> Glucose-1-phosphate + D-Fructose in the cytosol. Sucrose:orthophosphate alpha-D-glucosyltransferase (EC 2.4.1.7), encoded by PCC7424_3590.
- H+ + ATP + Glucose-1-phosphate -> PPi + ADPglucose in the cytosol. ATP:alpha-D-glucose-1-phosphate adenyltransferase (EC 2.7.7.27), encoded by PCC7424_0473.
- beta-D-Glucose 1-phosphate <-> beta-D-Glucose 6-phosphate in the cytosol. beta-D-Glucose 1-phosphate 1,6-phosphomutase (EC 5.4.2.6), encoded by PCC7424_4325 or PCC7424_4434.